One subsystem of 1650661.0 (lanl/friendlyNets), a genome-scale metabolic model of Clostridium phoceensis: 10 reactions and 10 genes.
The model file names no subsystems; reactions are grouped by the subsystem or pathway that their identifiers have in BiGG, VMH, KEGG or MetaCyc, so a group may be only a fragment of its pathway.

1. 5-methyltetrahydrofolate:NADP+ oxidoreductase, EC 1.5.1.20
   5-Methyltetrahydrofolate + NADP ⇌ 5-10-Methylenetetrahydrofolate + NADPH + H+  (cytosol)
   Genes: WP_050623405.1

2. 5,10-methylenetetrahydrofolate:NADP+ oxidoreductase, EC 1.5.1.5
   NADP + 5-10-Methylenetetrahydrofolate ⇌ 5-10-Methenyltetrahydrofolate + NADPH  (cytosol)
   Genes: WP_242850343.1 or WP_050624469.1

3. 5,10-Methenyltetrahydrofolate 5-hydrolase(decyclizing), EC 3.5.4.9
   H2O + 5-10-Methenyltetrahydrofolate ⇌ H+ + 10-Formyltetrahydrofolate  (cytosol)
   Genes: WP_242850343.1 or WP_050624469.1

4. 5-Formiminotetrahydrofolate ammonia-lyase (cyclizing), EC 4.3.1.4
   NH3 + 5-10-Methenyltetrahydrofolate → 5-Formiminotetrahydrofolate + 2 H+  (cytosol)
   Genes: WP_050624471.1

5. rxn03005, EC 2.1.2.2
   N-Formyl-GAR + 2 H+ + Tetrahydrofolate ⇌ GAR + H2O + 5-10-Methenyltetrahydrofolate  (cytosol)
   Genes: WP_050623560.1

6. S-Aminomethyldihydrolipoylprotein:(6S)-tetrahydrofolate aminomethyltransferase (ammonia-forming), EC 2.1.2.10
   H2O + 5-10-Methenyltetrahydrofolate ⇌ H+ + 5-Formyltetrahydrofolate  (cytosol)
   Genes: WP_272867227.1

7. 5-Formyltetrahydrofolate cyclo-ligase (ADP-forming), EC 6.3.3.2
   5-Formyltetrahydrofolate + ATP → ADP + Phosphate + 5-10-Methenyltetrahydrofolate  (cytosol)
   Genes: WP_050623538.1

8. Formate:tetrahydrofolate ligase (ADP-forming), EC 6.3.4.3
   ATP + Formate + Tetrahydrofolate → ADP + Phosphate + 10-Formyltetrahydrofolate  (cytosol)
   Genes: WP_187120348.1

9. 5,6,7,8-Tetrahydrofolate:NADP+ oxidoreductase, EC 1.5.1.3
   NADP + Tetrahydrofolate ⇌ NADPH + H+ + Dihydrofolate  (cytosol)
   Genes: WP_050623611.1 or WP_050624701.1

10. Dihydrofolate:NADP+ oxidoreductase, EC 1.5.1.3
   Dihydrofolate + NADP ⇌ Folate + NADPH + H+  (cytosol)
   Genes: WP_050623611.1 or WP_050624701.1

Subsystem: One carbon pool by folate